Unassigned in Clostridium clostridioforme 90A1
Subsystem of AGORA2 Clostridium clostridioforme 90A1, a genome-scale metabolic model of Clostridium clostridioforme 90A1, version 2.01. It holds 4 reactions and 9 genes.

reaction | equation | compartment | EC | gene rule | PMID
Oxaloacetate Decarboxylase | H+ + Oxaloacetate → CO2 + Pyruvate | cytosol | 1.1.1.38, 1.1.1.40, 4.1.1.-, 4.1.1.3 | HMPREF1087_RS15130 or (HMPREF1087_RS15135 or HMPREF1087_RS07195) | -
ATP:(R)-Glycerate 3-Phosphotransferase Ec:2.7.1.31 | ATP + D-glycerate → 3-Phospho-D-glycerate + ADP + H+ | cytosol | 2.7.1.31 | (WP_002586035.1 or HMPREF1087_RS14200 or HMPREF1087_RS14380 or WP_002586067.1) or HMPREF1087_RS03215 | -
Isocitrate:NADP+ Oxidoreductase (Decarboxylating) Ec:1.1.1.42 | Isocitrate + NADP+ ⇌ oxalatosuccinate(3-) + H+ + NADPH | cytosol | 1.1.1.42 | HMPREF1087_RS26555 | -
Oxalosuccinate:NADP+ Oxidoreductase (Decarboxylating) Ec:1.1.1.42 | oxalatosuccinate(3-) + H+ → 2-Oxoglutarate + CO2 | cytosol | 1.1.1.42 | HMPREF1087_RS26555 | -

Genes: HMPREF1087_RS15130, HMPREF1087_RS15135, HMPREF1087_RS07195, HMPREF1087_RS26555, WP_002586035.1, HMPREF1087_RS14200, HMPREF1087_RS14380, WP_002586067.1, HMPREF1087_RS03215